Cell wall biosynthesis in Staphylococcus aureus 08BA02176
Subsystem of AGORA2 Staphylococcus aureus 08BA02176, a genome-scale metabolic model of Staphylococcus aureus 08BA02176, version 2.01. It holds 71 reactions and 33 genes.

reaction | equation | compartment | EC | gene rule | PMID
CDPGLYCGPT: CDP-glycerol polyglycerophosphate glycerophosphotransferase | N-Acetyl-beta-D-mannosaminyl-1,4-N-acetyl-D- glucosaminyldiphosphoundecaprenol + 45 CDPglycerol <=> 45 CMP + 45 H+ + Prenol-45n teichoic acid | cytosol | - | unknown gene and C248_RS03545 | -
ALAPGPL: D-alanine-polyphosphoribitol ligase | 45 D-alanine + 45 ATP + Prenol-45n teichoic acid => 45 AMP + 45 H2O + 45 Diphosphate + Prenol-45n teichoic acid-alanine substituted | cytosol | - | C248_RS04620 and C248_RS04605 and C248_RS04610 and C248_RS04615 | -
TECAAE: Teichoic acid D-alanine substituted export | Peptidoglycan polymer (n-1 subunits) + Prenol-45n teichoic acid-alanine substituted <=> glycerol teichoic acid (n=45), linked, D-ala substituted + Undecaprenyl phosphate | cytosol | - | (C248_RS03535 or C248_RS09730) and (C248_RS03540 or C248_RS09725) | -
ACGAMT: UDP-N-acetylglucosamine:undecaprenylphosphate N-acetylglucosamine -1-phosphate transferase | UDP-N-acetyl-alpha-D-glucosamine(2-) + Undecaprenyl phosphate => UMP + Undecaprenyl diphospho N-acetyl-glucosamine | cytosol | 2.7.8.33 | C248_RS04125 | -
TECA4S: Minor teichoic acid synthesis (n=30) | H2O + 30 UDP-N-acetyl-D-galactosamine(2-) + 30 UDPglucose <=> minor teichoic acid (acetylgalactosamine glucose phosphate, n=30) + 30 UDP + 30 UMP | cytosol | - | - | -
TEICH45: teichuronic acid n=45 unlinked GalNAc-GlcA repeated | 45 UDP-N-acetyl-D-galactosamine(2-) + 45 UDP-D-glucuronate <=> 45 H+ + teichuronic acid (GlcA + GalNac, 45 repeating unit) + 45 UDP + 45 UMP | cytosol | - | unknown genes and C248_RS00575 and unknown gene | -
PAPPT2: phospho-N-acetylmuramoyl-pentapeptide-transferase (gamma-glutamate) | UDP-N-acetylmuramoyl-L-alanyl-gamma-D-glutamyl-L-lysyl-D-alanyl-D-alanine + Undecaprenyl phosphate => Undecaprenyl-diphospho-N-acetylmuramoyl-L-alanyl-gamma-D-glutamyl-L-lysyl-D-alanyl-D-alanine + UMP | cytosol | 2.7.8.13 | C248_RS06000 | -
UAGPT2: UDP-N-acetylglucosamine-N-acetylmuramyl-(pentapeptide)pyrophosphoryl-undecaprenol N-acetylglucosamine transferase | Undecaprenyl-diphospho-N-acetylmuramoyl-L-alanyl-gamma-D-glutamyl-L-lysyl-D-alanyl-D-alanine + UDP-N-acetyl-alpha-D-glucosamine(2-) => H+ + Undecaprenyl-diphospho-N-acetylmuramoyl-(N-acetylglucosamine)-L-alanyl-gamma-D-glutamyl-L-lysyl-D-alanyl-D-alanine + UDP | cytosol | 2.4.1.227 | C248_RS07260 | -
GLNSP2: glutamine synthetase (uaaGgla) | ATP + Ammonium + Undecaprenyl-diphospho-N-acetylmuramoyl-(N-acetylglucosamine)-L-alanyl-gamma-D-glutamyl-L-lysyl-D-alanyl-D-alanine => ADP + H+ + phosphate + Undecaprenyl-diphospho-N-acetylmuramoyl-(N-acetylglucosamine)-L-alanyl-D-isoglutaminyl-L-lysyl-D-alanyl-D-alanine | cytosol | 6.3.1.2 | C248_RS06650 | -
PAPPT3: phospho-N-acetylmuramoyl-pentapeptide-transferase (meso-2,6-diaminopimelate) | Undecaprenyl phosphate + UDP-N-acetylmuramoyl-L-alanyl-D-glutamyl-meso-2,6-diaminopimeloyl-D-alanyl-D-alanine => Undecaprenyl-diphospho-N-acetylmuramoyl-L-alanyl-D-glutamyl-meso-2,6-diaminopimeloyl-D-alanyl-D-alanine + UMP | cytosol | 2.7.8.13 | C248_RS06000 | -
UAGPT3: UDP-N-acetylglucosamine-N-acetylmuramyl-(pentapeptide)pyrophosphoryl-undecaprenol N-acetylglucosamine transferase | UDP-N-acetyl-alpha-D-glucosamine(2-) + Undecaprenyl-diphospho-N-acetylmuramoyl-L-alanyl-D-glutamyl-meso-2,6-diaminopimeloyl-D-alanyl-D-alanine => H+ + Undecaprenyl-diphospho-N-acetylmuramoyl-(N-acetylglucosamine)-L-ala-D-glu-meso-2,6-diaminopimeloyl-D-ala-D-ala + UDP | cytosol | 2.4.1.227 | C248_RS07260 | -
GLNSP3: glutamine synthetase (uaagmda) | ATP + Ammonium + Undecaprenyl-diphospho-N-acetylmuramoyl-(N-acetylglucosamine)-L-ala-D-glu-meso-2,6-diaminopimeloyl-D-ala-D-ala => ADP + H+ + phosphate + Undecaprenyl-diphospho-N-acetylmuramoyl-(N-acetylglucosamine)-L-alanyl-D-glutaminyl-meso-2,6-diaminopimeloyl-D-alanyl-D-alanine | cytosol | 6.3.1.2 | C248_RS06650 | -
PEPGLY: Peptidoglycan subunit synthesis | Peptidoglycan polymer (n-1 subunits) + H+ + Undecaprenyl-diphospho-N-acetylmuramoyl-(N-acetylglucosamine)-L-ala-D-glu-meso-2,6-diaminopimeloyl-D-ala-D-ala => Peptidoglycan polymer (n subunits) + CO2 + Undecaprenyl diphosphate | cytosol | - | C248_RS07425 or C248_RS08875 | -
UDCPDP: undecaprenyl-diphosphatase | H2O + Undecaprenyl diphosphate => H+ + phosphate + Undecaprenyl phosphate | cytosol | 3.6.1.27 | C248_RS03780 | -
TECAGE: Teichoic acid glucose substituted export | Peptidoglycan polymer (n-1 subunits) + Prenol-45n teichoic acid-glucose substituted <=> glycerol teichoic acid (n=45), linked, glucose substituted + Undecaprenyl phosphate | cytosol | - | (C248_RS03540 or C248_RS09725) and (C248_RS09730 or C248_RS03535) | -
TECAUE: Teichoic acid unsubstituted export | Peptidoglycan polymer (n-1 subunits) + Prenol-45n teichoic acid <=> glycerol teichoic acid (n=45), linked, unsubstituted + Undecaprenyl phosphate | cytosol | - | (C248_RS09725 or C248_RS03540) and (C248_RS03535 or C248_RS09730) | -
PGPGT: Polyglycerol-phosphate alpha-glucosyltransferase | Prenol-45n teichoic acid + 45 UDPglucose <=> 45 H+ + Prenol-45n teichoic acid-glucose substituted + 45 UDP | cytosol | - | C248_RS14280 or C248_RS03140 or C248_RS11245 or C248_RS03145 | -
G1PACT: glucosamine-1-phosphate N-acetyltransferase | Acetyl-CoA + D-Glucosamine 1-phosphate => N-Acetyl-D-glucosamine 1-phosphate + CoA + H+ | cytosol | 2.3.1.157 | 1229492.3.535_5_4.peg | -
GLNSP1: glutamine synthetase (uaaAgld) | ATP + Ammonium + Undecaprenyl-diphospho-N-acetylmuramoyl-(N-acetylglucosamine)-L-alanyl-D-glutamyl-L-lysyl-D-alanyl-D-alanine => ADP + H+ + phosphate + Undecaprenyl-diphospho-N-acetylmuramoyl-(N-acetylglucosamine)-L-alanyl-D-glutaminyl-L-lysyl-D-alanyl-D-alanine | cytosol | 6.3.1.2 | C248_RS06650 | -
HDG3PACT: Hexadecanoyl(palmitoyl)-glycerol-3-phosphate O-acyltransferase | Glycerol 3-phosphate + fa6coa,Iso-C16:0 CoA Isohexadecanoyl-CoA <=> 1-hexadecanoyl-sn-glycerol 3-phosphate + CoA | cytosol | - | C248_RS06905 and C248_RS06230 | -
IHDUDPMG: isoheptadecanoyl-UDP-glucosyltransferase (monoglucosyl) | 1,2-Diisoheptadecanoyl-sn-glycerol + UDPglucose <=> H+ + Monoglucosyl-1,2 diisoheptadecanoylglycerol + UDP | cytosol | - | C248_RS05110 | -
IHDUDPG: isoheptadecanoyl-UDP-glucosyltransferase (diglucosyl) | Monoglucosyl-1,2 diisoheptadecanoylglycerol + UDPglucose <=> Diglucosyl-1,2 diisoheptadecanoylglycerol + H+ + UDP | cytosol | - | C248_RS05110 | -
IPDUDPMG: isopentadecanoyl-UDP-glucosyltransferase (monoglucosyl) | 1,2-Diisopentadecanoyl-sn-glycerol + UDPglucose <=> H+ + Monoglucosyl-1,2 diisopentadecanoylglycerol + UDP | cytosol | - | C248_RS05110 | -
IPDUDPG: isopentadecanoyl-UDP-glucosyltransferase (diglucosyl) | Monoglucosyl-1,2 diisopentadecanoylglycerol + UDPglucose <=> Diglucosyl-1,2 diisopentadecanoylglycerol + H+ + UDP | cytosol | - | C248_RS05110 | -
ITDUDPMG: isotetradecanoyl-UDP-glucosyltransferase (monoglucosyl) | 1,2-Diisotetradecanoyl-sn-glycerol + UDPglucose <=> H+ + Monoglucosyl-1,2 diisotetradecanoylglycerol + UDP | cytosol | - | C248_RS05110 | -
ITDUDPG: isotetradecanoyl-UDP-glucosyltransferase (diglucosyl) | Monoglucosyl-1,2 diisotetradecanoylglycerol + UDPglucose <=> Diglucosyl-1,2 diisotetradecanoylglycerol + H+ + UDP | cytosol | - | C248_RS05110 | -
IXDUDPMG: isohexadecanoyl-UDP-glucosyltransferase (monoglucosyl) | 1,2-Diisohexadecanoyl-sn-glycerol + UDPglucose <=> H+ + Monoglucosyl-1,2 diisohexadecanoylglycerol + UDP | cytosol | - | C248_RS05110 | -
IXDUDPG: isohexadecanoyl-UDP-glucosyltransferase (diglucosyl) | Monoglucosyl-1,2 diisohexadecanoylglycerol + UDPglucose <=> Diglucosyl-1,2 diisohexadecanoylglycerol + H+ + UDP | cytosol | - | C248_RS05110 | -
MUDPMGT: Myristoyl-UDP-glucosyltransferase monoglucosyl | 1,2-Diacyl-sn-glycerol (ditetradecanoyl, n-C14:0) + UDPglucose <=> H+ + Monoglucosyl-1,2 dimyristoylglycerol + UDP | cytosol | - | C248_RS05110 | -
MUDPDGT: Myristoyl-UDP-glucosyltransferase diglucosyl | Monoglucosyl-1,2 dimyristoylglycerol + UDPglucose <=> Diglucosyl-1,2 dimyristoylglycerol + H+ + UDP | cytosol | - | C248_RS05110 | -
PGAMT: phosphoglucosamine mutase | D-Glucosamine 1-phosphate <=> D-Glucosamine 6-phosphate | cytosol | 5.4.2.10 | 1229492.3.2036_3.peg or 1229492.3.2360_3.peg | -
PUDPMGT: Palmitoyl-UDP-glucosyltransferase monoglucosyl | 1,2-Diacyl-sn-glycerol (dihexadecanoyl, n-C16:0) + UDPglucose <=> H+ + Monoglucosyl-1,2 dipalmitoylglycerol + UDP | cytosol | - | C248_RS05110 | -
PUDPDGT: Palmitoyl-UDP-glucosyltransferase diglucosyl | Monoglucosyl-1,2 dipalmitoylglycerol + UDPglucose <=> Diglucosyl-1,2 dipalmitoylglycerol + H+ + UDP | cytosol | - | C248_RS05110 | -
SGAT: Stearoyl-glycerol-3-phosphate O-acyltransferase | Glycerol 3-phosphate + Stearoyl-CoA (n-C18:0CoA) => 1-octadecanoyl-sn-glycerol 3-phosphate + CoA | cytosol | - | C248_RS06905 and C248_RS06230 | -
SUDPMGT: Stearoyl-UDP-glucosyltransferase monoglucosyl | 1,2-Diacyl-sn-glycerol (dioctadecanoyl, n-C18:0) + UDPglucose => H+ + Monoglucosyl-1,2 distearoylglycerol + UDP | cytosol | - | C248_RS05110 | -
SUDPDGT: Stearoyl-UDP-glucosyltransferase diglucosyl | Monoglucosyl-1,2 distearoylglycerol + UDPglucose => Diglucosyl-1,2 distearoylglycerol + H+ + UDP | cytosol | - | C248_RS05110 | -
TDG3PACT: Tetradecanoyl-CoA(myristoyl)-glycerol-3-phosphate O-acyltransferase | Glycerol 3-phosphate + Tetradecanoyl-CoA (n-C14:0CoA) <=> 1-tetradecanoyl-sn-glycerol 3-phosphate + CoA | cytosol | - | C248_RS06905 and C248_RS06230 | -
TECA2S140: Myristoyl-lipoteichoic acid synthesis n=24 linked glucose substituted | Myristoyllipoteichoic acid (n=24), linked, unsubstituted + 24 UDPglucose <=> 24 H+ + Myristoyllipoteichoic acid (n=24), linked, glucose substituted + 24 UDP | cytosol | - | C248_RS03145 or C248_RS03140 or C248_RS11245 or C248_RS14280 | -
TECA2S160: Palmitoyl-lipoteichoic acid synthesis n=24 linked glucose substituted | Palmitoyllipoteichoic acid (n=24), linked, unsubstituted + 24 UDPglucose <=> 24 H+ + Palmitoyllipoteichoic acid (n=24), linked, glucose substituted + 24 UDP | cytosol | - | C248_RS14280 or C248_RS03145 or C248_RS03140 or C248_RS11245 | -
TECA2S180: Stearoyl-lipoteichoic acsd synthesis n=24 linked glucose substituted | Stearoyllipoteichoic acid (n=24), linked, unsubstituted + 24 UDPglucose <=> 24 H+ + Stearoyllipoteichoic acid (n=24), linked, glucose substituted + 24 UDP | cytosol | - | C248_RS14280 or C248_RS03145 or C248_RS11245 or C248_RS03140 | -
TECA2SAI15: Anteisopentadecanoyl-lipoteichoic acid synthesis n=24 linked glucose substituted | Anteisopentadecanoyllipoteichoic acid (n=24), linked, unsubstituted + 24 UDPglucose <=> Anteisopentadecanoyllipoteichoic acid (n=24), linked, glucose substituted + 24 H+ + 24 UDP | cytosol | - | C248_RS14280 or C248_RS03145 or C248_RS11245 or C248_RS03140 | -
TECA2SAI17: Anteisoheptadecanoyl-lipoteichoic acid synthesis n=24 linked glucose substituted | Anteisoheptadecanoyllipoteichoic acid (n=24), linked, unsubstituted + 24 UDPglucose <=> Anteisoheptadecanoyllipoteichoic acid (n=24), linked, glucose substituted + 24 H+ + 24 UDP | cytosol | - | C248_RS14280 or C248_RS11245 or C248_RS03140 or C248_RS03145 | -
TECA2SI14: Isotetradecanoyl-lipoteichoic acid synthesis n=24 linked glucose substituted | Isotetradecanoyllipoteichoic acid (n=24), linked, unsubstituted + 24 UDPglucose <=> 24 H+ + Isotetradecanoyllipoteichoic acid (n=24), linked, glucose substituted + 24 UDP | cytosol | - | C248_RS14280 or C248_RS03145 or C248_RS03140 or C248_RS11245 | -
TECA2SI15: Isopentadecanoyl-lipoteichoic acid synthesis n=24 linked glucose substituted | Isopentadecanoyllipoteichoic acid (n=24), linked, unsubstituted + 24 UDPglucose <=> 24 H+ + Isopentadecanoyllipoteichoic acid (n=24), linked, glucose substituted + 24 UDP | cytosol | - | C248_RS14280 or C248_RS03145 or C248_RS11245 or C248_RS03140 | -
TECA2SI16: Isohexadecanoyl-lipoteichoic acid synthesis n=24 linked glucose substituted | Isohexadecanoyllipoteichoic acid (n=24), linked, unsubstituted + 24 UDPglucose <=> 24 H+ + Isohexadecanoyllipoteichoic acid (n=24), linked, glucose substituted + 24 UDP | cytosol | - | C248_RS14280 or C248_RS03145 or C248_RS03140 or C248_RS11245 | -
TECA2SI17: Isoheptadecanoyl-lipoteichoic acid synthesis n=24 linked glucose substituted | Isoheptadecanoyllipoteichoic acid (n=24), linked, unsubstituted + 24 UDPglucose <=> 24 H+ + Isoheptadecanoyllipoteichoic acid (n=24), linked, glucose substituted + 24 UDP | cytosol | - | C248_RS14280 or C248_RS03140 or C248_RS11245 or C248_RS03145 | -
TECA3S140: Myristoyl-lipoteichoic acid synthesis n=24 unlinked D-alanine substituted | 24 D-alanine + 24 ATP + Myristoyllipoteichoic acid (n=24), linked, unsubstituted => 24 AMP + 24 H2O + Myristoyllipoteichoic acid (n=24), linked, D-alanine substituted + 24 Diphosphate | cytosol | - | C248_RS04620 | -
TECA3S160: Palmitoyl-lipoteichoic acid synthesis n=24 unlinked D-alanine substituted | 24 D-alanine + 24 ATP + Palmitoyllipoteichoic acid (n=24), linked, unsubstituted => 24 AMP + 24 H2O + Palmitoyllipoteichoic acid (n=24), linked, D-alanine substituted + 24 Diphosphate | cytosol | - | C248_RS04620 | -
TECA3S180: Stearoyl-lipoteichoic acid synthesis n=24 unlinked D-alanine substituted | 24 D-alanine + 24 ATP + Stearoyllipoteichoic acid (n=24), linked, unsubstituted => 24 AMP + 24 H2O + 24 Diphosphate + Stearoyllipoteichoic acid (n=24), linked, D-alanine substituted | cytosol | - | C248_RS04620 | -
TECA3SAI15: Anteisopentadecanoyl-lipoteichoic acid synthesis n=24 unlinked D-alanine substituted | Anteisopentadecanoyllipoteichoic acid (n=24), linked, unsubstituted + 24 D-alanine + 24 ATP => Anteisopentadecanoyllipoteichoic acid (n=24), linked, D-alanine substituted + 24 AMP + 24 H2O + 24 Diphosphate | cytosol | - | C248_RS04620 | -
TECA3SAI17: Anteisoheptadecanoyl-lipoteichoic acid synthesis n=24 unlinked D-alanine substituted | Anteisoheptadecanoyllipoteichoic acid (n=24), linked, unsubstituted + 24 D-alanine + 24 ATP => Anteisoheptadecanoyllipoteichoic acid (n=24), linked, D-alanine substituted + 24 AMP + 24 H2O + 24 Diphosphate | cytosol | - | C248_RS04620 | -
TECA3SI14: Isotetradecanoyl-lipoteichoic acid synthesis n=24 unlinked D-alanine substituted | 24 D-alanine + 24 ATP + Isotetradecanoyllipoteichoic acid (n=24), linked, unsubstituted => 24 AMP + 24 H2O + Isotetradecanoyllipoteichoic acid (n=24), linked, D-alanine substituted + 24 Diphosphate | cytosol | - | C248_RS04620 | -
TECA3SI15: Isopentadecanoyl-lipoteichoic acid synthesis n=24 unlinked D-alanine substituted | 24 D-alanine + 24 ATP + Isopentadecanoyllipoteichoic acid (n=24), linked, unsubstituted => 24 AMP + 24 H2O + Isopentadecanoyllipoteichoic acid (n=24), linked, D-alanine substituted + 24 Diphosphate | cytosol | - | C248_RS04620 | -
TECA3SI16: Isohexadecanoyl-lipoteichoic acid synthesis n=24 unlinked D-alanine substituted | 24 D-alanine + 24 ATP + Isohexadecanoyllipoteichoic acid (n=24), linked, unsubstituted => 24 AMP + 24 H2O + Isohexadecanoyllipoteichoic acid (n=24), linked, D-alanine substituted + 24 Diphosphate | cytosol | - | C248_RS04620 | -
TECA3SI17: Isoheptadecanoyl-lipoteichoic acid synthesis n=24 unlinked D-alanine substituted | 24 D-alanine + 24 ATP + Isoheptadecanoyllipoteichoic acid (n=24), linked, unsubstituted => 24 AMP + 24 H2O + Isoheptadecanoyllipoteichoic acid (n=24), linked, D-alanine substituted + 24 Diphosphate | cytosol | - | C248_RS04620 | -
TECA5S140: myristoyl-lipoteichoic acid synthesis (n=24), linked, N-acetylglucosamine substituted | Myristoyllipoteichoic acid (n=24), linked, unsubstituted + 24 UDP-N-acetyl-alpha-D-glucosamine(2-) <=> 24 H+ + Myristoyllipoteichoic acid (n=24), linked, N-acetyl-D-glucosamine + 24 UDP | cytosol | 2.7.8.- | C248_RS04125 | -
TECA5S160: palmitoyl-lipoteichoic acid synthesis (n=24), linked, N-acetylglucosamine substituted | Palmitoyllipoteichoic acid (n=24), linked, unsubstituted + 24 UDP-N-acetyl-alpha-D-glucosamine(2-) <=> 24 H+ + Palmitoyllipoteichoic acid (n=24), linked, N-acetyl-D-glucosamine + 24 UDP | cytosol | 2.7.8.- | C248_RS04125 | -
TECA5S180: stearoyl-lipoteichoic acid synthesis (n=24), linked, N-acetylglucosamine substituted | Stearoyllipoteichoic acid (n=24), linked, unsubstituted + 24 UDP-N-acetyl-alpha-D-glucosamine(2-) <=> 24 H+ + Stearoyllipoteichoic acid (n=24), linked, N-acetyl-D-glucosamine + 24 UDP | cytosol | 2.7.8.- | C248_RS04125 | -
TECA5SAI15: anteisopentadecanoyl-lipoteichoic acid synthesis (n=24), linked, N-acetylglucosamine substituted | Anteisopentadecanoyllipoteichoic acid (n=24), linked, unsubstituted + 24 UDP-N-acetyl-alpha-D-glucosamine(2-) <=> Anteisopentadecanoyllipoteichoic acid (n=24), linked, N-acetyl-D-glucosamine + 24 H+ + 24 UDP | cytosol | 2.7.8.- | C248_RS04125 | -
TECA5SAI17: anteisoheptadecanoyl-lipoteichoic acid synthesis (n=24), linked, N-acetylglucosamine substituted | Anteisoheptadecanoyllipoteichoic acid (n=24), linked, unsubstituted + 24 UDP-N-acetyl-alpha-D-glucosamine(2-) <=> Anteisoheptadecanoyllipoteichoic acid (n=24), linked, N-acetyl-D-glucosamine + 24 H+ + 24 UDP | cytosol | 2.7.8.- | C248_RS04125 | -
TECA5SI14: isotetradecanoyl-lipoteichoic acid synthesis (n=24), linked, N-acetylglucosamine substituted | Isotetradecanoyllipoteichoic acid (n=24), linked, unsubstituted + 24 UDP-N-acetyl-alpha-D-glucosamine(2-) <=> 24 H+ + Isotetradecanoyllipoteichoic acid (n=24), linked, N-acetyl-D-glucosamine + 24 UDP | cytosol | 2.7.8.- | C248_RS04125 | -
TECA5SI15: isopentadecanoyl-lipoteichoic acid synthesis (n=24), linked, N-acetylglucosamine substituted | Isopentadecanoyllipoteichoic acid (n=24), linked, unsubstituted + 24 UDP-N-acetyl-alpha-D-glucosamine(2-) <=> 24 H+ + Isopentadecanoyllipoteichoic acid (n=24), linked, N-acetyl-D-glucosamine + 24 UDP | cytosol | 2.7.8.- | C248_RS04125 | -
TECA5SI16: isohexadecanoyl-lipoteichoic acid synthesis (n=24), linked, N-acetylglucosamine substituted | Isohexadecanoyllipoteichoic acid (n=24), linked, unsubstituted + 24 UDP-N-acetyl-alpha-D-glucosamine(2-) <=> 24 H+ + Isohexadecanoyllipoteichoic acid (n=24), linked, N-acetyl-D-glucosamine + 24 UDP | cytosol | 2.7.8.- | C248_RS04125 | -
TECA5SI17: isoheptadecanoyl-lipoteichoic acid synthesis (n=24), linked, N-acetylglucosamine substituted | Isoheptadecanoyllipoteichoic acid (n=24), linked, unsubstituted + 24 UDP-N-acetyl-alpha-D-glucosamine(2-) <=> 24 H+ + Isoheptadecanoyllipoteichoic acid (n=24), linked, N-acetyl-D-glucosamine + 24 UDP | cytosol | 2.7.8.- | C248_RS04125 | -
UAPGR: UDP-N-acetylenolpyruvoylglucosamine reductase | H+ + NADPH + UDP-N-acetyl-3-O-(1-carboxyvinyl)-D-glucosamine => NADP+ + UDP-N-acetylmuramate | cytosol | 1.1.1.158 | C248_RS04080 | -
UAMAS: UDP-N-acetylmuramoyl-L-alanine synthetase | L-alanine + ATP + UDP-N-acetylmuramate => ADP + H+ + phosphate + UDP-N-acetylmuramoyl-L-alanine | cytosol | 6.3.2.8 | C248_RS08945 | -
UAMAGS: UDP-N-acetylmuramoyl-L-alanyl-D-glutamate synthetase | ATP + D-Glutamate + UDP-N-acetylmuramoyl-L-alanine => ADP + H+ + phosphate + UDP-N-acetylmuramoyl-L-alanyl-D-glutamate | cytosol | 6.3.2.9 | C248_RS06005 | -
UAAGDS: UDP-N-acetylmuramoyl-L-alanyl-D-glutamyl-meso-2,6-diaminopimelate synthetase | meso-2,6-Diaminoheptanedioate + ATP + UDP-N-acetylmuramoyl-L-alanyl-D-glutamate => ADP + H+ + phosphate + UDP-N-acetylmuramoyl-L-alanyl-D-gamma-glutamyl-meso-2,6-diaminopimelate | cytosol | 6.3.2.13 | - | -
UGMDDS: UDP-N-acetylmuramoyl-L-alanyl-D-glutamyl-meso-2,6-diaminopimeloyl-D-alanyl-D-alanine synthetase | D-Alanyl-D-alanine + ATP + UDP-N-acetylmuramoyl-L-alanyl-D-gamma-glutamyl-meso-2,6-diaminopimelate => ADP + H+ + phosphate + UDP-N-acetylmuramoyl-L-alanyl-D-glutamyl-meso-2,6-diaminopimeloyl-D-alanyl-D-alanine | cytosol | 6.3.2.15 | - | -
UDCPDPS: Undecaprenyl diphosphate synthase | Farnesyl diphosphate + 8 Isopentenyl diphosphate => 8 Diphosphate + Undecaprenyl diphosphate | cytosol | 2.5.1.31 | C248_RS06405 | -
URFGTT | 2-Octaprenyl-6-methoxy-1,4-benzoquinone + S-Adenosyl-L-methionine => 2-Octaprenyl-3-methyl-6-methoxy-1,4-benzoquinone + S-Adenosyl-L-homocysteine + H+ | cytosol | 2.1.1.- | 1229492.3.1431_13.peg or 1229492.3.84_14.peg | -